A KEGG organism pathway
Organism: Borreliella afzelii K78 (Prokaryotes > Bacteria > Spirochaetota > Borreliella)
Derived from the reference map by orthology, which does not show that the pathway is active here.

Interactions and regulation (reference wiring, genes placed by orthology):
ptsI activates ptsH-1/ptsH-2 by phosphorylation.
ptsH-1/ptsH-2 activates crr, the complex of ptsG/BAFK78_114 [malX]/BAFK78_B027 [malX] + crr and the complex of celB + licB + BAFK78_B005 [celC] by phosphorylation.
crr is linked to D-Glucose 6-phosphate (relation type not given).
The complex of ptsG/BAFK78_114 [malX]/BAFK78_B027 [malX] + crr is linked to Maltose 6'-phosphate/D-Glucose 6-phosphate (relation type not given).
crr is linked to Arbutin 6-phosphate/Salicin 6-phosphate/6-Phospho-beta-D-glucosyl-(1,4)-D-glucose (relation type not given).
crr is linked to N-Acetylmuramic acid 6-phosphate (relation type not given).
crr is linked to alpha,alpha'-Trehalose 6-phosphate (relation type not given).
The complex of celB + licB + BAFK78_B005 [celC] is linked to N,N'-Diacetylchitobiose 6'-phosphate/6-Phospho-beta-D-glucosyl-(1,4)-D-glucose (relation type not given).
ptsH-1/ptsH-2 activates fruA/fruA-1 by phosphorylation.
D-Glucose is linked to crr (relation type not given).
pfkB is linked to beta-D-Fructose 1,6-bisphosphate (relation type not given).
Maltose/D-Glucose is linked to the complex of ptsG/BAFK78_114 [malX]/BAFK78_B027 [malX] + crr (relation type not given).
Arbutin/Salicin/Cellobiose is linked to crr (relation type not given).
alpha,alpha-Trehalose is linked to crr (relation type not given).
N-Acetylmuramate is linked to crr (relation type not given).
Cellobiose/Chitobiose is linked to the complex of celB + licB + BAFK78_B005 [celC] (relation type not given).

Genes:
ptsI (BAFK78_558): PTS enzyme I [K08483; EC 2.7.3.9]
ptsH-1 (BAFK78_446): phosphocarrier protein HPr [K02784]
ptsH-2 (BAFK78_557): phosphocarrier protein HPr [K02784]
crr (BAFK78_559): glucose-specific phosphotransferase enzyme IIA component [K02777; EC 2.7.1.-]
ptsG (BAFK78_654): PTS system, glucose-specific IIBC component [K02791; EC 2.7.1.199, 2.7.1.208]
BAFK78_114: PTS system, maltose and glucose-specific IIABC component [K02791; EC 2.7.1.199, 2.7.1.208]
BAFK78_B027: phosphotransferase system, EIIB family protein [K02791; EC 2.7.1.199, 2.7.1.208]
BAFK78_B005: PTS system, Lactose/Cellobiose specific IIA subunit [K02759; EC 2.7.1.196, 2.7.1.205]
licB (BAFK78_B006): lichenan-specific phosphotransferase enzyme IIB component [K02760; EC 2.7.1.196, 2.7.1.205]
celB (BAFK78_B004): PTS system, cellobiose-specific IIC component [K02761]
fruA (BAFK78_404): PTS system, fructose subfamily, IIA component domain protein [K02770; EC 2.7.1.202]
fruA-1 (BAFK78_637): PTS system fructose-specific EIIABC component [K02770; EC 2.7.1.202]
pfkB (BAFK78_638): 1-phosphofructokinase [K00882; EC 2.7.1.56]

The pathway described above: Phosphotransferase system (PTS) - Borreliella afzelii K78
KEGG pathway bafe02060
Class: Environmental Information Processing > Membrane transport

The phosphoenolpyruvate (PEP)-dependent phosphotransferase system (PTS) is a major mechanism used by bacteria for uptake of carbohydrates, particularly hexoses, hexitols, and disaccharides, where the source of energy is from PEP. The PTS consists of two general components, enzyme I (EI) and histidine phosphocarrier protein (HPr), and of membrane-bound sugar specific permeases (enzymes II). Each enzyme II (EII) complex consists of one or two hydrophobic integral membrane domains (domains C and D) and two hydrophilic domains (domains A and B). EII complexes may exist as distinct proteins or as a single multidomain protein. The PTS catalyzes the uptake of carbohydrates and their conversion into their respective phosphoesters during transport. There are four successive phosphoryl transfers in the PTS. Initial autophosphorylation of EI, using PEP as a substrate, is followed by transfer of the phosphoryl group from EI to HPr. EIIA catalyzes the self-phosphoryl transfer from HPr after which the phosphoryl group is transferred to histidine or cysteine residues of EIIB. The sugar is transported through the membrane-bound EIIC and is phosphorylated by the appropriate sugar-specific EIIB.
